panAtopobium_vaginae (korem-lab/pymgpipe): Starch and sucrose metabolism
Organism: an organism or community that the file does not name
8 reactions.

reaction | equation | compartment | EC | gene rule | PMID
AMALT1: Amylomaltase (maltotriose) | Maltose + maltotriose -> D-glucose + Maltotetraose | cytosol | 2.4.1.25 | - | -
AMALT2: Amylomaltase (maltotetraose) | Maltose + Maltotetraose -> D-glucose + maltopentaose | cytosol | 2.4.1.25 | - | -
AMALT3: Amylomaltase (maltopentaose) | Maltose + maltopentaose -> D-glucose + Maltohexaose | cytosol | 2.4.1.25 | - | -
AMALT4: Amylomaltase (maltohexaose) | Maltose + Maltohexaose -> D-glucose + maltoheptaose | cytosol | 2.4.1.25 | - | -
GLCS1: glycogen synthase (ADPGlc) | ADP alpha-D-glucoside(2-) -> ADP + Glycogen + H+ | cytosol | 2.4.1.21 | - | -
GLCP: glycogen phosphorylase | Glycogen + phosphate -> D-Glucose 1-phosphate | cytosol | - | - | -
TRE6PPGT: trehalose 6-phosphate:phosphate b-D-glucosyltransferase | phosphate + alpha,alpha-Trehalose 6-phosphate <-> D-Glucose 1-phosphate + D-Glucose 6-phosphate | cytosol | - | - | -
MALT6PH: maltose-6-phosphate hydrolase | H2O + Maltose 6-phosphate -> D-Glucose 6-phosphate + D-glucose | cytosol | - | - | -